W295_S160.asm1 (Gibbons-Lab/2023_cdiff_venturelli): Pyrimidine metabolism
Organism: an organism or community that the file does not name
22 reactions and 11 genes.
The model file names no subsystems; reactions are grouped by the subsystem or pathway that their identifiers have in BiGG, VMH, KEGG or MetaCyc, so a group may be only a fragment of its pathway.

- DATP + Uridine => DADP + H+ + UMP in the cytosol. DATP:uridine 5'-phosphotransferase (EC 2.7.1.48), encoded by W295_S160_k141_125_167. KEGG R01549; MetaNetX MNXR97177.
- DCMP + H2O + H+ => DUMP + Ammonium in the cytosol. DCMP deaminase (EC 3.5.4.12), encoded by W295_S160_k141_89_152 or W295_S160_k141_90_62. Rhea 22924, 22925; KEGG R01663; MetaNetX MNXR97185.
- DUMP + H+ + 5,10-Methylenetetrahydrofolate + NADPH => DTMP + NADP+ + 5,6,7,8-Tetrahydrofolate in the cytosol. Thymidylate synthase (FAD dependent) (EC 2.1.1.148), encoded by W295_S160_k141_131_25. Rhea 29043, 29044; KEGG R06613; MetaNetX MNXR104890.
- DGTP + Uridine => DGDP + H+ + UMP in the cytosol. DGTP:uridine 5'-phosphotransferase (EC 2.7.1.48), encoded by W295_S160_k141_125_167. KEGG R01880; MetaNetX MNXR97351.
- 5,6-dihydrouracil + H2O => N-Carbamoyl-beta-alanine + H+ in the cytosol. Dihydropyrimidinase (EC 3.5.2.2), encoded by W295_S160_k141_103_6 or W295_S160_k141_89_2 or W295_S160_k141_89_332. Rhea 16121, 16122; KEGG R02269; MetaNetX MNXR97432.
- N-Carbamoyl-beta-alanine + H2O + 2 H+ => Beta-Alanine + CO2 + Ammonium in the cytosol. Beta-ureidopropionase (EC 3.5.1.6), encoded by W295_S160_k141_125_104. Rhea 11184, 11185; KEGG R00905; MetaNetX MNXR96347.
- DTTP + Uridine => DTDP + H+ + UMP in the cytosol. DTTP:uridine 5'-phosphotransferase (EC 2.7.1.48), encoded by W295_S160_k141_125_167. KEGG R02097; MetaNetX MNXR97811.
- Cytosine + Alpha-D-Ribose 1-phosphate <=> Cytidine + Phosphate in the cytosol. Pyrimidine-nucleoside phosphorylase (cytosine) (EC 2.4.2.2), encoded by W295_S160_k141_52_130. KEGG R02296; MetaNetX MNXR103376.
- Cytidine + DATP => CMP + DADP + H+ in the cytosol. DATP:cytidine 5'-phosphotransferase (EC 2.7.1.48), encoded by W295_S160_k141_125_167. KEGG R01548; MetaNetX MNXR97172.
- Cytidine + DCTP => CMP + DCDP + H+ in the cytosol. DCTP:cytidine 5'-phosphotransferase (EC 2.7.1.48), encoded by W295_S160_k141_125_167. KEGG R02371; MetaNetX MNXR97200.
- Cytidine + DGTP => CMP + DGDP + H+ in the cytosol. DGTP:cytidine 5'-phosphotransferase (EC 2.7.1.48), encoded by W295_S160_k141_125_167. KEGG R02091; MetaNetX MNXR97326.
- Cytidine + DTTP => CMP + DTDP + H+ in the cytosol. DTTP:cytidine 5'-phosphotransferase (EC 2.7.1.48), encoded by W295_S160_k141_125_167. KEGG R02096; MetaNetX MNXR97808.
- Cytidine + DUTP <=> CMP + DUDP + H+ in the cytosol. DUTP:cytidine 5'-phosphotransferase (EC 2.7.1.48), encoded by W295_S160_k141_125_167. KEGG R02372; MetaNetX MNXR97821.
- Cytidine + ITP => CMP + H+ + IDP in the cytosol. ITP:cytidine 5'-phosphotransferase (EC 2.7.1.48), encoded by W295_S160_k141_125_167. KEGG R00962; MetaNetX MNXR100885.
- H+ + IDP + Phosphoenolpyruvate => ITP + Pyruvate in the cytosol. Pyruvate kinase(5) (EC 2.7.1.40), encoded by W295_S160_k141_102_182. KEGG R00724; MetaNetX MNXR103374.
- ITP + Uridine => H+ + IDP + UMP in the cytosol. Uridine kinase (ITP:Uridine) (EC 2.7.1.48), encoded by W295_S160_k141_125_167. KEGG R00970; MetaNetX MNXR105164.
- Cytidine + UTP => CMP + H+ + UDP in the cytosol. UTP:cytidine 5'-phosphotransferase (EC 2.7.1.48), encoded by W295_S160_k141_125_167. KEGG R00516; MetaNetX MNXR105173.
- CTP + Reduced FMN => DCTP + FMN C17H19N4O9P + H2O in the cytosol. RNTR3_2, encoded by W295_S160_k141_110_2.
- DCTP + Uridine => DCDP + H+ + UMP in the cytosol. DCTP:uridine 5'-phosphotransferase (EC 2.7.1.48), encoded by W295_S160_k141_125_167. KEGG R02327; MetaNetX MNXR97206.
- Reduced FMN + UTP => DUTP + FMN C17H19N4O9P + H2O in the cytosol. RNTR4_2, encoded by W295_S160_k141_110_2.
- DUTP + Uridine => DUDP + H+ + UMP in the cytosol. DUTP:uridine 5'-phosphotransferase (EC 2.7.1.48), encoded by W295_S160_k141_125_167. KEGG R02332; MetaNetX MNXR97823.
- Uridine + UTP => H+ + UDP + UMP in the cytosol. UTP:uridine 5'-phosphotransferase (EC 2.7.1.48), encoded by W295_S160_k141_125_167. KEGG R00967; MetaNetX MNXR105177.